# Caprolactam degradation - Salmonella enterica subsp. enterica serovar Enteritidis P125109
KEGG pathway set00930
Organism: Salmonella enterica subsp. enterica serovar Enteritidis P125109 (Prokaryotes > Bacteria > Enterobacteria > Salmonella)
Projected from a reference pathway through KEGG orthologs, so not all of it need apply to this organism.
Class: Metabolism > Xenobiotics biodegradation and metabolism

## Reactions
  5-Carboxy-2-pentenoyl-CoA => (3S)-3-Hydroxyadipyl-CoA. 5-Carboxy-2-pentenoyl-CoA + H2O <=> (3S)-3-Hydroxyadipyl-CoA (R06942, EC 4.2.1.17). Catalysed by 3-hydroxyacyl-CoA dehydrogenase / enoyl-CoA hydratase / 3-hydroxybutyryl-CoA epimerase: yfcX (SEN2370); 3-hydroxyacyl-CoA dehydrogenase / enoyl-CoA hydratase / 3-hydroxybutyryl-CoA epimerase / enoyl-CoA isomerase: fadB (SEN3777).
  (3S)-3-Hydroxyadipyl-CoA => 3-Oxoadipyl-CoA. (3S)-3-Hydroxyadipyl-CoA + NAD+ <=> 3-Oxoadipyl-CoA + NADH + H+ (R06941, EC 1.1.1.35). Catalysed by 3-hydroxyacyl-CoA dehydrogenase / enoyl-CoA hydratase / 3-hydroxybutyryl-CoA epimerase: yfcX; 3-hydroxyacyl-CoA dehydrogenase / enoyl-CoA hydratase / 3-hydroxybutyryl-CoA epimerase / enoyl-CoA isomerase: fadB.
